Cysteine Metabolism in Leuconostoc gelidum subsp gasicomitatum LMG 18811 type strain LMG 18811
Subsystem of EMBL GEMs Leuconostoc gelidum subsp gasicomitatum LMG 18811 type strain LMG 18811, a genome-scale metabolic model of Leuconostoc gelidum subsp gasicomitatum LMG 18811 type strain LMG 18811. It holds 8 reactions and 7 genes.
The model file names no subsystems; reactions are grouped by the subsystem or pathway that their identifiers have in BiGG, VMH, KEGG or MetaCyc, so a group may be only a fragment of its pathway.

1. Alanyl aminopeptidase (cys-gly), EC 3.4.13.18
   Cys-Gly + H2O → L-Cysteine + Glycine  (cytosol)
   Genes: WP_013231797.1

2. Cysteine Desulfhydrase, EC 4.4.1.8
   L-Cysteine + H2O → Hydrogen sulfide + Ammonium + Pyruvate  (cytosol)
   Genes: WP_010391116.1

3. Cysteine synthase, EC 2.5.1.65
   O-Acetyl-L-serine + Hydrogen sulfide → Acetate + L-Cysteine + H+  (cytosol)
   Genes: WP_010391118.1

4. Sulfate adenyltransferase, EC 2.7.7.4
   ATP + GTP + H2O + Sulfate → Adenosine 5'-phosphosulfate + GDP + Phosphate + Diphosphate  (cytosol)
   Genes: WP_010383678.1

5. Adenylyl-sulfate kinase, EC 2.7.1.25
   Adenosine 5'-phosphosulfate + ATP → ADP + H+ + 3'-Phosphoadenylyl sulfate  (cytosol)
   Genes: WP_013231428.1

6. Phosphoadenylyl-sulfate reductase (thioredoxin), EC 1.8.4.8
   3'-Phosphoadenylyl sulfate + Reduced thioredoxin → 2 H+ + Adenosine 3',5'-bisphosphate + Sulfite + Oxidized thioredoxin  (cytosol)
   Genes: WP_013231745.1

7. 3',5'-bisphosphate nucleotidase, EC 3.1.3.7
   H2O + Adenosine 3',5'-bisphosphate → AMP + Phosphate  (cytosol)

8. Serine O-acetyltransferase, EC 2.3.1.30
   Acetyl-CoA + L-Serine ⇌ O-Acetyl-L-serine + Coenzyme A  (cytosol)
   Genes: WP_010391114.1